A KEGG organism pathway
Organism: Agathobacter rectalis M104/1 (Prokaryotes > Bacteria > Clostridia > Agathobacter)
Projected from a reference pathway through KEGG orthologs, so not all of it need apply to this organism.

Reactions
L-Asparaginyl-tRNA(Asn) => L-Aspartyl-tRNA(Asn). L-Asparaginyl-tRNA(Asn) + L-Glutamate + Orthophosphate + ADP <=> L-Aspartyl-tRNA(Asn) + L-Glutamine + ATP + H2O (R04212, EC 6.3.5.6). Catalysed by aspartyl-tRNA(Asn)/glutamyl-tRNA(Gln) amidotransferase subunit A: ERE_19110; aspartyl-tRNA(Asn)/glutamyl-tRNA(Gln) amidotransferase subunit B: ERE_19100; aspartyl-tRNA(Asn)/glutamyl-tRNA(Gln) amidotransferase subunit C: ERE_19120.
Glutaminyl-tRNA => L-Glutamyl-tRNA(Gln). Glutaminyl-tRNA + L-Glutamate + Orthophosphate + ADP <=> L-Glutamyl-tRNA(Gln) + L-Glutamine + ATP + H2O (R03905, EC 6.3.5.7). Catalysed by aspartyl-tRNA(Asn)/glutamyl-tRNA(Gln) amidotransferase subunit A: ERE_19110; aspartyl-tRNA(Asn)/glutamyl-tRNA(Gln) amidotransferase subunit B: ERE_19100; aspartyl-tRNA(Asn)/glutamyl-tRNA(Gln) amidotransferase subunit C: ERE_19120.
L-Glutamate => L-Glutamyl-tRNA(Glu). tRNA(Glu) + L-Glutamate + ATP <=> L-Glutamyl-tRNA(Glu) + Diphosphate + AMP (R05578, EC 6.1.1.17). Catalysed by glutamyl-tRNA synthetase: ERE_28250.

Other genes on the map
ERE_T_36740: ERE_T_36740 [K14219]
ERE_T_37010: ERE_T_37010 [K14219]
ERE_T_36720: ERE_T_36720 [K14219]
ERE_T_36610: ERE_T_36610 [K14220]
ERE_T_36880: ERE_T_36880 [K14221]
ERE_T_36620: ERE_T_36620 [K14222]
ERE_T_36790: ERE_T_36790 [K14222]
ERE_T_36970: ERE_T_36970 [K14223]
ERE_T_37030: ERE_T_37030 [K14223]
ERE_T_36600: ERE_T_36600 [K14224]
ERE_T_36960: ERE_T_36960 [K14224]
ERE_T_37080: ERE_T_37080 [K14224]
ERE_T_36710: ERE_T_36710 [K14224]
ERE_T_36840: ERE_T_36840 [K14224]
ERE_T_36700: ERE_T_36700 [K14225]
ERE_T_37000: ERE_T_37000 [K14225]
ERE_T_36660: ERE_T_36660 [K14225]
ERE_T_36670: ERE_T_36670 [K14225]
ERE_T_37020: ERE_T_37020 [K14226]
ERE_T_36680: ERE_T_36680 [K14227]
ERE_T_36630: ERE_T_36630 [K14228]
ERE_T_37090: ERE_T_37090 [K14228]
ERE_T_37100: ERE_T_37100 [K14228]
ERE_T_37050: ERE_T_37050 [K14228]
ERE_T_37110: ERE_T_37110 [K14228]
ERE_T_36650: ERE_T_36650 [K14229]
ERE_T_37060: ERE_T_37060 [K14229]
ERE_T_36940: ERE_T_36940 [K14229]
ERE_T_37040: ERE_T_37040 [K14229]
ERE_T_36750: ERE_T_36750 [K14229]
ERE_T_36920: ERE_T_36920 [K14230]
ERE_T_36850: ERE_T_36850 [K14230]
ERE_T_36690: ERE_T_36690 [K14231]
ERE_T_36930: ERE_T_36930 [K14231]
ERE_T_36760: ERE_T_36760 [K14231]
ERE_T_37070: ERE_T_37070 [K14232]
ERE_T_36990: ERE_T_36990 [K14232]
ERE_T_36780: ERE_T_36780 [K14233]
ERE_T_36980: ERE_T_36980 [K14233]
ERE_T_36870: ERE_T_36870 [K14233]
ERE_T_36770: ERE_T_36770 [K14233]
ERE_T_36860: ERE_T_36860 [K14234]
ERE_T_36640: ERE_T_36640 [K14234]
ERE_T_36800: ERE_T_36800 [K14234]
ERE_T_36900: ERE_T_36900 [K14234]
ERE_T_36730: ERE_T_36730 [K14235]
ERE_T_36830: ERE_T_36830 [K14235]
ERE_T_36910: ERE_T_36910 [K14236]
ERE_T_36950: ERE_T_36950 [K14236]
ERE_T_36890: ERE_T_36890 [K14237]

This pathway is Aminoacyl-tRNA biosynthesis - Agathobacter rectalis M104/1.
KEGG pathway era00970
Class: Genetic Information Processing > Translation
